Taurine and hypotaurine metabolism in Lacticaseibacillus casei LcY
Subsystem of Lactobacillus casei LcY (Tjmoutinho/Lactobacillus), a genome-scale metabolic model of Lacticaseibacillus casei LcY. It holds 3 reactions and 4 genes.
The model file names no subsystems; reactions are grouped by the subsystem or pathway that their identifiers have in BiGG, VMH, KEGG or MetaCyc, so a group may be only a fragment of its pathway.

1. ATP:acetate phosphotransferase (rxn00225_c), EC 2.7.2.1, 2.7.2.15
   ATP + Acetate ⇌ ADP + Acetylphosphate  (cytosol)
   Genes: 1321951_._5_._peg_._165 or 1321951_._5_._peg_._2306

2. acetyl-CoA:phosphate acetyltransferase (rxn00173_c), EC 2.3.1.8
   Phosphate + Acetyl-CoA ⇌ CoA + Acetylphosphate  (cytosol)
   Genes: 1321951_._5_._peg_._1146

3. L-arginine:taurine amidinotransferase (rxn14301_c), EC 2.1.4.1
   L-Arginine + Taurine ⇌ Ornithine + Taurocyamine  (cytosol)
   Genes: 1321951_._5_._peg_._2866